Ralstonia solanacearum (kerima01/FluxAnalysis_Ralstonia): Sulfur assimilation
Organism: Ralstonia solanacearum
8 reactions and 2 genes.

1. FMN_reductase (FMNRx2), EC 1.5.1.-, 1.5.1.38, 1.5.1.39
   proton H + Nicotinamide adenine dinucleotide phosphate reduced + FMN → Nicotinamide adenine dinucleotide phosphate + Reduced_FMN  (cytoplasm)
   Genes: RSc1337

2. FMNH2 dependent monooxygenase (FDMO), EC 1.14.14.5
   Reduced_FMN + Isethionic_acid + Dioxygen → H2O + Glycolaldehyde + proton H + Sulfite + FMN  (cytoplasm)
   Genes: RSc1339

3. FMN_reductase (FMNRx), EC 1.5.1.-, 1.5.1.36, 1.5.1.39
   proton H + Nicotinamide adenine dinucleotide reduced + FMN → Nicotinamide adenine dinucleotide + Reduced_FMN  (cytoplasm)
   Genes: RSc1337

4. FMNH2 dependent monooxygenase methanesulfonate (FDMO2), EC 1.14.14.34, 1.14.14.5, 1.14.14.
   Reduced_FMN + methanesulfonate + Dioxygen → H2O + proton H + Sulfite + Formaldehyde + FMN  (cytoplasm)
   Genes: RSc1339

5. FMNH2 dependent monooxygenase butanesulfonate (FDMO4), EC 1.14.14.5
   Reduced_FMN + Dioxygen + butanesulfonate → H2O + proton H + Butanal + Sulfite + FMN  (cytoplasm)
   Genes: RSc1339

6. FMNH2 dependent monooxygenase ethanesulfonate (FDMO3)
   Reduced_FMN + Dioxygen + ethanesulfonate → H2O + proton H + Sulfite + Acetaldehyde + FMN  (cytoplasm)
   Genes: RSc1339

7. FMNH2 dependent monooxygenase sulfoacetate (FDMO6)
   Reduced_FMN + Dioxygen + sulfoacetate → H2O + proton H + Sulfite + Glyoxylate + FMN  (cytoplasm)
   Genes: RSc1339

8. FMNH2 dependent monooxygenase pentanesulfonate (FDMO5)
   Reduced_FMN + Dioxygen + pentanesulfonate → H2O + proton H + Sulfite + pentanal + FMN  (cytoplasm)
   Genes: RSc1339

Genes: RSc1337, RSc1339